Generated by homology with MetaCyc database (JunGeng/Microbiota-D3): flavin biosynthesis I (bacteria and plants)
Organism: Thomasclavelia ramosa DSM 1402
3 reactions and 2 genes.

1. 5-amino-6-(5-phospho-D-ribitylamino)uracil phosphatase (RIBOPHOSPHAT-RXN), EC 3.1.3.104
   5-amino-6-(5-phospho-D-ribitylamino)uracil + H2O -> 5-amino-6-(D-ribitylamino)uracil + phosphate  (system)
   Genes: I6I62_RS04440 [WP_003537606.1]

2. riboflavin kinase (RIBOFLAVINKIN-RXN), EC 2.7.1.26
   ATP + riboflavin -> ADP + FMN + H+  (system)
   Genes: I6I62_RS05955 [WP_003538195.1]

3. FAD synthetase;FMN adenylyltransferase (FADSYN-RXN), EC 2.7.7.2
   ATP + FMN + H+ -> FAD + diphosphate  (system)
   Genes: I6I62_RS05955 [WP_003538195.1]